AGORA 1.03 Leminorella grimontii ATCC 33999 = DSM 5078: Unassigned
Organism: Leminorella grimontii ATCC 33999 = DSM 5078
5 reactions and 6 genes.

reaction | equation | compartment | EC | gene rule | PMID
Propanoate:CoA ligase (AMP-forming) irreversible | ATP + H+ + propionate → Propinol adenylate + Diphosphate | cytosol | - | g.206563.CDS.3163 | -
Propinol Adenylate:Coa Ligase (AMP-Forming) Ec:6.2.1.17 Ec:6.2.1.1 | Propinol adenylate + CoA ⇌ AMP + H+ + Propanoyl-CoA | cytosol | - | g.206563.CDS.3163 | -
ATP:(R)-Glycerate 3-Phosphotransferase Ec:2.7.1.31 | ATP + D-glycerate → 3-Phospho-D-glycerate + ADP + H+ | cytosol | - | (g.206563.CDS.3423 or g.206563.CDS.2899 or g.206563.CDS.2805) or g.206563.CDS.87 | -
Isocitrate:NADP+ Oxidoreductase (Decarboxylating) Ec:1.1.1.42 | Isocitrate + NADP+ ⇌ oxalatosuccinate(3-) + H+ + NADPH | cytosol | 1.1.1.42 | g.206563.CDS.143 | -
Oxalosuccinate:NADP+ Oxidoreductase (Decarboxylating) Ec:1.1.1.42 | oxalatosuccinate(3-) + H+ → 2-Oxoglutarate + CO2 | cytosol | 1.1.1.42 | g.206563.CDS.143 | -